Gut microbiome atlas model msp_0481: Pantothenate and CoA biosynthesis
Organism: Ruminococcus sp. CAG:579 (metagenomic species pangenome msp_0481)
13 reactions.
The model file names no subsystems; reactions are grouped by the subsystem or pathway that their identifiers have in BiGG, VMH, KEGG or MetaCyc, so a group may be only a fragment of its pathway.

1. 2-Acetolactate pyruvate-lyase (carboxylating) (rxn00003), EC 2.2.1.6, 4.1.3.18
   2 Pyruvate + H+ → CO2 + ALCTT  (cytosol)

2. 2,3-Dihydroxy-3-methylbutanoate:NADP+ oxidoreductase (isomerizing) (rxn02186), EC 1.1.1.86
   NADPH + H+ + ALCTT → NADP + 2,3-Dihydroxy-isovalerate  (cytosol)

3. 2,3-Dihydroxy-3-methylbutanoate hydro-lyase (rxn00898), EC 4.2.1.9
   2,3-Dihydroxy-isovalerate → H2O + 3-Methyl-2-oxobutanoate  (cytosol)

4. 5,10-Methylenetetrahydrofolate:3-methyl-2-oxobutanoate (rxn00912), EC 2.1.2.11
   H2O + 3-Methyl-2-oxobutanoate + 5-10-Methylenetetrahydrofolate ⇌ Tetrahydrofolate + 2-Dehydropantoate  (cytosol)

5. (R)-Pantoate:NADP+ 2-oxidoreductase (rxn01790), EC 1.1.1.169
   NADPH + H+ + 2-Dehydropantoate → NADP + Pantoate  (cytosol)

6. ATP:pantothenate 4'-phosphotransferase (rxn02128), EC 2.7.1.33, 2.7.1.34
   ATP + Pantetheine → ADP + Phosphopantetheine  (cytosol)

7. ATP:pantetheine-4'-phosphate adenylyltransferase (rxn02175), EC 2.7.7.3
   ATP + Phosphopantetheine ⇌ PPi + Dephospho-CoA  (cytosol)

8. ATP:dephospho-CoA 3'-phosphotransferase (rxn00100), EC 2.7.1.24
   ATP + Dephospho-CoA → ADP + CoA  (cytosol)

9. ATP:pantothenate 4'-phosphotransferase (rxn03047), EC 2.7.1.33
   ATP + N-Pantothenoylcysteine ⇌ ADP + (R)-4'-Phosphopantothenoyl-L-cysteine  (cytosol)

10. N-[(R)-4'-Phosphopantothenoyl]-L-cysteine carboxy-lyase (rxn02341), EC 4.1.1.36
   H+ + (R)-4'-Phosphopantothenoyl-L-cysteine → CO2 + Phosphopantetheine  (cytosol)

11. CoA:apo-[acyl-carrier-protein] pantetheinephosphotransferase (rxn06023), EC 2.7.8.7
   CoA + apo-ACP → Adenosine 3-5-bisphosphate + ACP  (cytosol)

12. ATP:pantothenate 4'-phosphotransferase (rxn12510), EC 2.7.1.33
   ATP + PAN → ADP + 4-phosphopantothenate  (cytosol)

13. phosphopantothenate-cysteine ligase (rxn09177), EC 6.3.2.5
   CTP + L-Cysteine + 4-phosphopantothenate → PPi + CMP + (R)-4'-Phosphopantothenoyl-L-cysteine  (cytosol)